Cardiolipin Biosynthesis CL(14:0/15:0/i-17:0/19:0) (PW201281)

Organism: Homo sapiens
Category: Metabolic

Summary:
Cardiolipin (CL) is an important component of the inner mitochondrial membrane where it constitutes about 20% of the total lipid composition. It is essential for the optimal function of numerous enzymes that are involved in mitochondrial energy metabolism (Wikipedia). Cardiolipin biosynthesis occurs mainly in the mitochondria, but there also exists an alternative synthesis route for CDP-diacylglycerol that takes place in the endoplasmic reticulum. This second route may supplement this pathway. All membrane-localized enzymes are coloured dark green in the image. First, dihydroxyacetone phosphate (or glycerone phosphate) from glycolysis is used by the cytosolic enzyme glycerol-3-phosphate dehydrogenase [NAD(+)] to synthesize sn-glycerol 3-phosphate. Second, the mitochondrial outer membrane enzyme glycerol-3-phosphate acyltransferase esterifies an acyl-group to the sn-1 position of sn-glycerol 3-phosphate to form 1-acyl-sn-glycerol 3-phosphate (lysophosphatidic acid or LPA). Third, the enzyme 1-acyl-sn-glycerol-3-phosphate acyltransferase converts LPA into phosphatidic acid (PA or 1,2-diacyl-sn-glycerol 3-phosphate) by esterifying an acyl-group to the sn-2 position of the glycerol backbone. PA is then transferred to the inner mitochondrial membrane to continue cardiolipin synthesis. Fourth, magnesium-dependent phosphatidate cytidylyltransferase catalyzes the conversion of PA into CDP-diacylglycerol. Fifth, CDP-diacylglycerol--glycerol-3-phosphate 3-phosphatidyltransferase synthesizes phosphatidylglycerophosphate (PGP). Sixth, phosphatidylglycerophosphatase and protein-tyrosine phosphatase dephosphorylates PGP to form phosphatidylglycerol (PG). Last, cardiolipin synthase catalyzes the synthesis of cardiolipin by transferring a phosphatidyl group from a second CDP-diacylglycerol to PG. It requires a divalent metal cation cofactor.

References:
PMID 16678169, PMID 21173190, PMID 22409430, PMID 16460752